One subsystem of AGORA2 Klebsiella pneumoniae subsp pneumoniae KPNIH8, a genome-scale metabolic model of Klebsiella pneumoniae subsp pneumoniae KPNIH8, version 2.01: 17 reactions and 22 genes.
Reactions are grouped by the subsystem they have in other AGORA2 strains.

- H2O + 1-phosphatidyl-1D-myo-inositol 3,4-bisphosphate(5-) → 1-phosphatidyl-1D-myo-inositol 3-phosphate(3-) + phosphate in the cytoplasm. 1-Phosphatidyl-1D-Myo-Inositol-3, 4-Bisphosphate 4-Phosphohydrolase (EC 3.1.3.66), encoded by KPNIH8_RS11710. Rhea 17196; KEGG R07299.
- H2O + 1-phosphatidyl-1D-myo-inositol 3,4-bisphosphate(5-) → 1-phosphatidyl-1D-myo-inositol 4-phosphate(3-) + phosphate in the cytoplasm. Phosphatidylinositol-3, 4, 5-Trisphosphate 3-Phosphatase (EC 3.1.3.67), encoded by WP_004140335.1.
- ATP + 1-phosphatidyl-1D-myo-inositol 4-phosphate(3-) ⇌ ADP + H+ + phosphatidylinositol 4,5-bisphosphate in the cytoplasm. ATP:1-phosphatidyl-1D-myo-inositol-4-phosphate 5-phosphotransferase, encoded by WP_002920267.1.
- H2O + 1D-myo-Inositol 1,3-bisphosphate → 1D-myo-inositol 1-phosphate(2-) + phosphate in the cytoplasm. Inositol-1, 3-Bisphosphate 3-Phosphatase (EC 3.1.3.64), encoded by WP_004140335.1. MetaNetX MNXR101563.
- H2O + 1D-myo-inositol 1-phosphate(2-) → myo-inositol + phosphate in the cytoplasm. Myo-Inositol 1-Phosphatase (EC 3.1.3.25), encoded by KPNIH8_RS25865 or KPNIH8_RS12320 or KPNIH8_RS07925. Rhea 27673; KEGG R01185; MetaNetX MNXR101570.
- myo-inositol + NAD+ → 2-Inosose + H+ + NADH in the cytoplasm. inositol 2 dehydrogenase (EC 1.1.1.18), encoded by KPNIH8_RS10550 or KPNIH8_RS10540 or WP_004152192.1. MetaNetX MNXR3109.
- 2-Inosose → D-2,3-Diketo 4-deoxy-epi-inositol + H2O in the cytoplasm. 2-Inosose dehydratase (EC 4.2.1.44), encoded by KPNIH8_RS04710 or KPNIH8_RS09275 or KPNIH8_RS10535. MetaNetX MNXR73960.
- D-2,3-Diketo 4-deoxy-epi-inositol + H2O → 2-deoxy-5-keto-D-gluconic acid + H+ in the cytoplasm. D-2,3-Diketo 4-deoxy-epi-inositol dehydratase (EC 3.7.1), encoded by KPNIH8_RS04695. MetaNetX MNXR87216.
- 5-Deoxy glucuronic acid ⇌ 2-deoxy-5-keto-D-gluconic acid in the cytoplasm. 5-deoxy-glucuronate isomerase (EC 5.3.1.-) (EC 5.3.1.30), encoded by WP_002886959.1 or KPNIH8_RS12035. MetaNetX MNXR18179.
- ATP + 2-deoxy-5-keto-D-gluconic acid → ADP + 6-phosphonato-5-dehydro-2-deoxy-D-gluconate(3-) + H+ in the cytoplasm. 2-Deoxy-5-Keto-D-gluconate kinase (EC 2.7.1.92), encoded by KPNIH8_RS04690 and (KPNIH8_RS12035 or WP_002886959.1). MetaNetX MNXR8291.
- 6-phosphonato-5-dehydro-2-deoxy-D-gluconate(3-) → Dihydroxyacetone phosphate + 3-oxopropanoate in the cytoplasm. 2-Deoxy-5-keto-D-gluconate 6-phosphate aldolase (EC 4.1.2.29), no gene assigned. MetaNetX MNXR7164.
- D-2,3-Diketo 4-deoxy-epi-inositol + H2O → 5-Deoxy glucuronic acid + H+ in the cytoplasm. D-2,3-Dikety 4-deoxy-epi-inisitol dehydratase (EC 3.7.1.22), encoded by KPNIH8_RS04695 or KPNIH8_RS18265. MetaNetX MNXR75503.
- ATP + 1D-myo-inositol 1,4,5-trisphosphate(6-) → ADP + H+ + 1D-myo-inositol 1,3,4,5-tetrakisphosphate(8-) in the cytoplasm. Inositol-1, 4, 5-Trisphosphate 3-Kinase, encoded by KPNIH8_RS13850 or WP_002898174.1. MetaNetX MNXR101564.
- H2O + 1D-myo-Inositol 3,4-bisphosphate → 1D-myo-inositol 3-phosphate(2-) + phosphate in the cytoplasm. Inositol-3, 4-Bisphosphate 4-Phosphatase (EC 3.1.3.66), encoded by KPNIH8_RS11710. MetaNetX MNXR100776.
- H2O + 1D-myo-inositol 3-phosphate(2-) → myo-inositol + phosphate in the cytoplasm. Myo-Inositol 3-Phosphatase (EC 3.1.3.25), encoded by KPNIH8_RS07925 or KPNIH8_RS12320 or KPNIH8_RS25865. Rhea 30742; KEGG R01187; MetaNetX MNXR101574.
- H2O + 1D-myo-inositol 4-phosphate(2-) → myo-inositol + phosphate in the cytoplasm. Myo-Inositol 4-Phosphatase (EC 3.1.3.25), encoded by KPNIH8_RS25865 or KPNIH8_RS12320 or KPNIH8_RS07925. Rhea 30738; KEGG R01186; MetaNetX MNXR101579.
- H2O + myo-inositol hexakisphosphate(12-) ⇌ myo-inositol 1,3,4,5,6-pentakisphosphate(10-) + phosphate in the cytoplasm. myo-Inositol-hexakisphosphate 6-phosphohydrolase, encoded by KPNIH8_RS21785 or WP_002887797.1 or KPNIH8_RS19745.

Genes: KPNIH8_RS04710, KPNIH8_RS09275, KPNIH8_RS10535, WP_002886959.1, KPNIH8_RS12035, KPNIH8_RS04690, KPNIH8_RS04695, KPNIH8_RS18265, KPNIH8_RS11710, WP_004140335.1, KPNIH8_RS10550, KPNIH8_RS10540, WP_004152192.1, KPNIH8_RS13850, WP_002898174.1, KPNIH8_RS25865, KPNIH8_RS12320, KPNIH8_RS07925, KPNIH8_RS21785, WP_002887797.1, KPNIH8_RS19745, WP_002920267.1

Subsystem: Inositol phosphate metabolism